One subsystem of Lactobacillus graminis DSM 20719 (Tjmoutinho/Lactobacillus), a genome-scale metabolic model of Latilactobacillus graminis DSM 20719: 8 reactions and 5 genes.
The model file names no subsystems; reactions are grouped by the subsystem or pathway that their identifiers have in BiGG, VMH, KEGG or MetaCyc, so a group may be only a fragment of its pathway.

1. 5,10-methylenetetrahydrofolate:NADP+ oxidoreductase, EC 1.5.1.5
   NADP + 5-10-Methylenetetrahydrofolate ⇌ NADPH + 5-10-Methenyltetrahydrofolate  (cytosol)
   Genes: 1423752_._3_._peg_._1259 and 1423752_._3_._peg_._1259

2. 5,10-Methenyltetrahydrofolate 5-hydrolase(decyclizing), EC 3.5.4.9
   H2O + 5-10-Methenyltetrahydrofolate ⇌ H+ + 10-Formyltetrahydrofolate  (cytosol)
   Genes: 1423752_._3_._peg_._855 or (1423752_._3_._peg_._1259 and 1423752_._3_._peg_._1259)

3. Formate:tetrahydrofolate ligase (ADP-forming), EC 6.3.4.3
   ATP + Formate + Tetrahydrofolate ⇌ ADP + Phosphate + 10-Formyltetrahydrofolate  (cytosol)
   Genes: 1423752_._3_._peg_._855

4. 5-Formyltetrahydrofolate:L-glutamate N-formiminotransferase, EC 2.1.2.5
   L-Glutamate + 5-Formyltetrahydrofolate ⇌ H+ + Tetrahydrofolate + N-Formyl-L-glutamate  (cytosol)
   Genes: 1423752_._3_._peg_._1272

5. 5,6,7,8-Tetrahydrofolate:NADP+ oxidoreductase, EC 1.5.1.3
   NADP + Tetrahydrofolate ⇌ NADPH + H+ + Dihydrofolate  (cytosol)
   Genes: 1423752_._3_._peg_._1185

6. Dihydrofolate:NADP+ oxidoreductase, EC 1.5.1.3
   NADP + Dihydrofolate ⇌ NADPH + H+ + Folate  (cytosol)
   Genes: 1423752_._3_._peg_._1185

7. 5-Formyltetrahydrofolate cyclo-ligase (ADP-forming), EC 6.3.3.2
   ATP + 5-Formyltetrahydrofolate → ADP + Phosphate + 5-10-Methenyltetrahydrofolate  (cytosol)
   Genes: 1423752_._3_._peg_._1784

8. 5-methyltetrahydrofolate:NADP+ oxidoreductase, EC 1.5.1.20
   NADPH + H+ + 5-10-Methylenetetrahydrofolate → NADP + 5-Methyltetrahydrofolate  (cytosol)

Subsystem: One carbon pool by folate